One subsystem of KBase model GCF_001687565.2, a genome-scale metabolic model of Planococcus antarcticus DSM 14505: 13 reactions and 11 genes.
The model file names no subsystems; reactions are grouped by the subsystem or pathway that their identifiers have in BiGG, VMH, KEGG or MetaCyc, so a group may be only a fragment of its pathway.

1. chorismate:L-glutamine aminotransferase, EC 2.6.1.85
   L-Glutamine + Chorismate ⇌ L-Glutamate + ADC  (cytosol)
   Genes: (BBH88_RS17285 and BBH88_RS01550) or BBH88_RS17280

2. 7,8-dihydropteroate:L-glutamate ligase (ADP-forming), EC 6.3.2.12, 6.3.2.17
   ATP + L-Glutamate + Dihydropteroate → ADP + Phosphate + H+ + Dihydrofolate  (cytosol)
   Genes: BBH88_RS07500

3. Tetrahydrofolate:L-glutamate gamma-ligase (ADP-forming), EC 6.3.2.17
   ATP + L-Glutamate + Tetrahydrofolate → ADP + Phosphate + H+ + THF-L-glutamate  (cytosol)
   Genes: BBH88_RS07500

4. 4-amino-4-deoxychorismate pyruvate-lyase, EC 4.1.3.38
   ADC → Pyruvate + H+ + ABEE  (cytosol)
   Genes: BBH88_RS17280

5. 2-amino-4-hydroxy-6-hydroxymethyl-7,8-dihydropteridine-diphosphate:4-aminobenzoate 2-amino-4-hydroxydihydropteridine-6-methenyltransferase, EC 2.5.1.15
   ABEE + 2-Amino-4-hydroxy-6-hydroxymethyl-7-8-dihydropteridinediphosphate → PPi + H+ + Dihydropteroate  (cytosol)
   Genes: BBH88_RS00375

6. 2-amino-4-hydroxy-6-hydroxymethyl-7,8-dihydropteridine:4-aminobenzoate 2-amino-4-hydroxydihydropteridine-6-methenyltransferase, EC 2.5.1.15
   ABEE + 6-hydroxymethyl dihydropterin ⇌ H2O + Dihydropteroate  (cytosol)
   Genes: BBH88_RS00375

7. GTP 8,9-hydrolase, EC 3.5.4.16
   H2O + GTP → Formamidopyrimidine nucleoside triphosphate  (cytosol)
   Genes: BBH88_RS11250 or BBH88_RS17405

8. formamidopyrimidine nucleoside triphosphate amidohydrolase, EC 3.5.4.16
   H2O + Formamidopyrimidine nucleoside triphosphate ⇌ Formate + H+ + 2,5-Diaminopyrimidine nucleoside triphosphate  (cytosol)
   Genes: BBH88_RS11250 or BBH88_RS17405

9. 2,5-Diaminopyrimidine nucleoside triphosphate mutase, EC 3.5.4.16
   2,5-Diaminopyrimidine nucleoside triphosphate ⇌ 2,5-Diamino-6-(5'-triphosphoryl-3',4'-trihydroxy-2'-oxopentyl)- amino-4-oxopyrimidine  (cytosol)
   Genes: BBH88_RS11250 or BBH88_RS17405

10. 2-Amino-4-hydroxy-6-(erythro-1,2,3-trihydroxypropyl) dihydropteridine triphosphate hydrolase, EC 3.5.4.16
   2,5-Diamino-6-(5'-triphosphoryl-3',4'-trihydroxy-2'-oxopentyl)- amino-4-oxopyrimidine → H2O + 7,8-Dihydroneopterin 3'-triphosphate  (cytosol)
   Genes: BBH88_RS11250 or BBH88_RS17405

11. 2-Amino-4-hydroxy-6-(erythro-1,2,3-trihydroxypropyl) dihydropteridine triphosphate phosphohydrolase (alkaline optimum), EC 3.1.3.1
   3 H2O + 7,8-Dihydroneopterin 3'-triphosphate → 3 Phosphate + 3 H+ + Dihydroneopterin  (cytosol)
   Genes: BBH88_RS17975 and BBH88_RS15135

12. 2-amino-4-hydroxy-6-(D-erythro-1,2,3-trihydroxypropyl)-7,8-dihydropteridine glycolaldehyde-lyase, EC 4.1.2.25
   Dihydroneopterin ⇌ Glycolaldehyde + 6-hydroxymethyl dihydropterin  (cytosol)
   Genes: BBH88_RS00380

13. ATP:2-amino-4-hydroxy-6-hydroxymethyl-7,8-dihydropteridine 6'-pyrophosphotransferase, EC 2.7.6.3
   ATP + 6-hydroxymethyl dihydropterin ⇌ AMP + H+ + 2-Amino-4-hydroxy-6-hydroxymethyl-7-8-dihydropteridinediphosphate  (cytosol)
   Genes: BBH88_RS00385

Subsystem: Folate biosynthesis